One subsystem of gapseq_com (YunliEricHsieh/IMIC), a genome-scale metabolic model of an organism or community that the file does not name: 5240 reactions and 2820 genes (part 9 of 25).
The model file names no subsystems; reactions are grouped by the subsystem or pathway that their identifiers have in BiGG, VMH, KEGG or MetaCyc, so a group may be only a fragment of its pathway.

reaction | equation | compartment | EC | gene rule | PMID
MNXR101508_c9_r | 2 H+-e0 [extracellular space] + MNXM653 [cytosol_9] → Mg-e0 [extracellular space] + 2 MNXM1 [cytosol_9] | several | - | HLX52_08030 or HLX52_09935 or HLX52_11475 | -
MNXR101505_c9 | Mg-e0 [extracellular space] + MNXM3 [cytosol_9] + H2O [cytosol_9] → MNXM40333 [cytosol_9] + MNXM9 [cytosol_9] + MNXM1 [cytosol_9] + MNXM653 [cytosol_9] | several | - | - | -
MNXR101508_c11 | Mg-e0 [extracellular space] + 2 MNXM1 [cytosol_11] → 2 H+-e0 [extracellular space] + MNXM653 [cytosol_11] | several | - | HRD57_00770 | -
MNXR142948_c9_r | H+-e0 [extracellular space] + Deoxycholate-e0 [extracellular space] → MNXM1 [cytosol_9] + MNXM738432 [cytosol_9] | several | - | - | -
MNXR96106_c4 | H+-e0 [extracellular space] + L-Aspartate-e0 [extracellular space] → MNXM1 [cytosol_4] + MNXM1108206 [cytosol_4] | several | - | HLX46_RS01675 | -
MNXR95661_c4_r | 2 MNXM1 [cytosol_4] + MNXM20 [cytosol_4] → 2 H+-e0 [extracellular space] + 2-Oxoglutarate-e0 [extracellular space] | several | - | HLX46_RS06960 | -
MNXR100300_c4 | H+-e0 [extracellular space] + L-Glutamate-e0 [extracellular space] → MNXM1 [cytosol_4] + MNXM741173 [cytosol_4] | several | - | (HLX46_RS01000 or HLX46_RS01005 or HLX46_RS01010 or HLX46_RS01045 or HLX46_RS08715 or HLX46_RS11560) and (HLX46_RS01045 or HLX46_RS01920) | -
MNXR126356_c4_r | MNXM1 [cytosol_4] + MNXM461 [cytosol_4] → H+-e0 [extracellular space] + L-Arabinose-e0 [extracellular space] | several | - | HLX46_RS09520 or HLX46_RS13555 | -
MNXR95953_c4 | H+-e0 [extracellular space] + L-Arginine-e0 [extracellular space] → MNXM1 [cytosol_4] + MNXM739527 [cytosol_4] | several | - | (HLX46_RS01000 or HLX46_RS01005 or HLX46_RS01010 or HLX46_RS01045 or HLX46_RS08715 or HLX46_RS11560) and (HLX46_RS01045 or HLX46_RS01920) | -
MNXR99713_c4_r | 2 MNXM1 [cytosol_4] + MNXM737340 [cytosol_4] → 2 H+-e0 [extracellular space] + Fumarate-e0 [extracellular space] | several | - | HLX46_RS01740 or HLX46_RS01900 or HLX46_RS10075 or HLX46_RS10190 or HLX46_RS12545 or HLX46_RS12845 | -
MNXR146002_c4 | H+-e0 [extracellular space] + MNXM741664 [extracellular space] → MNXM1 [cytosol_4] + MNXM741664 [cytosol_4] | several | - | (HLX46_RS01000 or HLX46_RS01005 or HLX46_RS01010 or HLX46_RS01045 or HLX46_RS08715 or HLX46_RS11560) and (HLX46_RS01045 or HLX46_RS01920) | -
MNXR94994_c4_r | MNXM1 [cytosol_4] + MNXM192 [cytosol_4] → H+-e0 [extracellular space] + GABA-e0 [extracellular space] | several | - | HLX46_RS07670 | -
MNXR137724_c3 | GABA-e0 [extracellular space] + H2O [cytosol_3] + MNXM3 [cytosol_3] → MNXM1 [cytosol_3] + MNXM9 [cytosol_3] + MNXM40333 [cytosol_3] + MNXM192 [cytosol_3] | several | - | HLX45_11295 | -
MNXR94994_c4 | H+-e0 [extracellular space] + GABA-e0 [extracellular space] → MNXM1 [cytosol_4] + MNXM192 [cytosol_4] | several | - | HLX46_RS06780 or HLX46_RS07260 or HLX46_RS09425 or HLX46_RS14040 | -
MNXR144945_c4_r | MNXM1 [cytosol_4] + MNXM1108176 [cytosol_4] → H+-e0 [extracellular space] + Galactose-e0 [extracellular space] | several | - | HLX46_RS06960 | -
MNXR144941_c3 | Galactose-e0 [extracellular space] + H2O [cytosol_3] + MNXM3 [cytosol_3] → MNXM1 [cytosol_3] + MNXM9 [cytosol_3] + MNXM40333 [cytosol_3] + MNXM1108176 [cytosol_3] | several | - | HLX45_07415 | -
MNXR144941_c4 | Galactose-e0 [extracellular space] + H2O [cytosol_4] + MNXM3 [cytosol_4] → MNXM1 [cytosol_4] + MNXM9 [cytosol_4] + MNXM40333 [cytosol_4] + MNXM1108176 [cytosol_4] | several | - | HLX46_RS07260 | -
MNXR100209_c4_r | MNXM1 [cytosol_4] + MNXM341 [cytosol_4] → H+-e0 [extracellular space] + GLCN-e0 [extracellular space] | several | - | HLX46_RS10075 or HLX46_RS12845 | -
MNXR104352_c4 | H+-e0 [extracellular space] + L-Serine-e0 [extracellular space] → MNXM1 [cytosol_4] + MNXM737787 [cytosol_4] | several | - | (HLX46_RS01000 or HLX46_RS01005 or HLX46_RS01010 or HLX46_RS01045 or HLX46_RS08715 or HLX46_RS11560) and (HLX46_RS01045 or HLX46_RS01920) | -
MNXR100315_c4_r | MNXM1 [cytosol_4] + MNXM289 [cytosol_4] → H+-e0 [extracellular space] + BET-e0 [extracellular space] | several | - | HLX46_RS00860 or HLX46_RS03845 or HLX46_RS05205 or HLX46_RS11690 | -
MNXR103385_c4 | H+-e0 [extracellular space] + Pyruvate-e0 [extracellular space] → MNXM1 [cytosol_4] + MNXM23 [cytosol_4] | several | - | HLX46_RS01410 or HLX46_RS02110 or HLX46_RS03295 or HLX46_RS06410 or HLX46_RS06780 or HLX46_RS07260 or HLX46_RS07370 or HLX46_RS09820 | -
MNXR100368_c4_r | MNXM1 [cytosol_4] + MNXM29 [cytosol_4] → H+-e0 [extracellular space] + Glycine-e0 [extracellular space] | several | - | HLX46_RS00860 or HLX46_RS09520 or HLX46_RS12605 or HLX46_RS13555 | -
MNXR95661_c4 | 2 H+-e0 [extracellular space] + 2-Oxoglutarate-e0 [extracellular space] → 2 MNXM1 [cytosol_4] + MNXM20 [cytosol_4] | several | - | HLX46_RS00650 or HLX46_RS09935 or HLX46_RS12845 | -
MNXR101277_c4_r | MNXM1 [cytosol_4] + MNXM731835 [cytosol_4] → H+-e0 [extracellular space] + L-Lactate-e0 [extracellular space] | several | - | HLX46_RS06960 | -
MNXR126356_c4 | H+-e0 [extracellular space] + L-Arabinose-e0 [extracellular space] → MNXM1 [cytosol_4] + MNXM461 [cytosol_4] | several | - | HLX46_RS01485 or HLX46_RS06960 | -
MNXR188371_c4_r | MNXM1 [cytosol_4] + MNXM1105842 [cytosol_4] → H+-e0 [extracellular space] + D-Mannose-e0 [extracellular space] | several | - | HLX46_RS01485 or HLX46_RS11495 | -
MNXR145538_c3 | D-Mannose-e0 [extracellular space] + MNXM73 [cytosol_3] → MNXM23 [cytosol_3] + MNXM1105857 [cytosol_3] | several | - | HLX45_02945 | -
MNXR188369_c3 | D-Mannose-e0 [extracellular space] + H2O [cytosol_3] + MNXM3 [cytosol_3] → MNXM1 [cytosol_3] + MNXM9 [cytosol_3] + MNXM40333 [cytosol_3] + MNXM1105842 [cytosol_3] | several | - | (HLX45_06620 or HLX45_15215) and HLX45_15220 | -
MNXR145538_c4 | D-Mannose-e0 [extracellular space] + MNXM73 [cytosol_4] → MNXM23 [cytosol_4] + MNXM1105857 [cytosol_4] | several | - | HLX46_RS10075 or HLX46_RS12845 | -
MNXR188371_c4 | H+-e0 [extracellular space] + D-Mannose-e0 [extracellular space] → MNXM1 [cytosol_4] + MNXM1105842 [cytosol_4] | several | - | HLX46_RS00860 or HLX46_RS03845 or HLX46_RS05205 or HLX46_RS11690 | -
MNXR102224_c4_r | MNXM1 [cytosol_4] + MNXM741175 [cytosol_4] → H+-e0 [extracellular space] + Ornithine-e0 [extracellular space] | several | - | HLX46_RS09025 | -
MNXR144945_c4 | H+-e0 [extracellular space] + Galactose-e0 [extracellular space] → MNXM1 [cytosol_4] + MNXM1108176 [cytosol_4] | several | - | HLX46_RS10590 | -
MNXR146309_c4_r | MNXM1 [cytosol_4] + MNXM733623 [cytosol_4] → H+-e0 [extracellular space] + L-Rhamnose-e0 [extracellular space] | several | - | HLX46_RS03340 | -
MNXR100209_c4 | H+-e0 [extracellular space] + GLCN-e0 [extracellular space] → MNXM1 [cytosol_4] + MNXM341 [cytosol_4] | several | - | HLX46_RS12845 | -
MNXR104291_c4_r | MNXM1 [cytosol_4] + MNXM736685 [cytosol_4] → H+-e0 [extracellular space] + MNXM736685 [extracellular space] | several | - | HLX46_RS03725 | -
MNXR100238_c4 | H+-e0 [extracellular space] + D-Glucose-e0 [extracellular space] → MNXM1 [cytosol_4] + MNXM1137670 [cytosol_4] | several | - | HLX46_RS02490 | -
MNXR97798_c4_r | MNXM1 [cytosol_4] + MNXM694 [cytosol_4] → H+-e0 [extracellular space] + MNXM694 [extracellular space] | several | - | HLX46_RS11255 | -
MNXR100315_c4 | H+-e0 [extracellular space] + BET-e0 [extracellular space] → MNXM1 [cytosol_4] + MNXM289 [cytosol_4] | several | - | HLX46_RS01600 or HLX46_RS05570 or HLX46_RS06780 or HLX46_RS07260 or HLX46_RS07670 or HLX46_RS09425 or HLX46_RS12885 or HLX46_RS12975 or HLX46_RS14040 or HLX46_RS14135 or HLX46_RS07370 | -
MNXR104466_c4_r | 2 MNXM1 [cytosol_4] + MNXM58 [cytosol_4] → 2 H+-e0 [extracellular space] + Sulfate-e0 [extracellular space] | several | - | HLX46_RS04150 | -
MNXR100368_c4 | H+-e0 [extracellular space] + Glycine-e0 [extracellular space] → MNXM1 [cytosol_4] + MNXM29 [cytosol_4] | several | - | HLX46_RS01865 or HLX46_RS04880 or HLX46_RS04890 or HLX46_RS07260 | -
MNXR104622_c4_r | 2 MNXM1 [cytosol_4] + MNXM25 [cytosol_4] → 2 H+-e0 [extracellular space] + Succinate-e0 [extracellular space] | several | - | HLX46_RS04000 | -
MNXR101491_c4 | H+-e0 [extracellular space] + MNXM738804 [cytosol_4] → L-Methionine-e0 [extracellular space] + MNXM1 [cytosol_4] | several | - | HLX46_RS08455 | -
MNXR146607_c4_r | MNXM1 [cytosol_4] + MNXM741553 [cytosol_4] → H+-e0 [extracellular space] + L-Tryptophan-e0 [extracellular space] | several | - | - | -
MNXR102224_c4 | H+-e0 [extracellular space] + Ornithine-e0 [extracellular space] → MNXM1 [cytosol_4] + MNXM741175 [cytosol_4] | several | - | HLX46_RS06960 | -
MNXR105271_c4_r | MNXM1 [cytosol_4] + MNXM169454 [cytosol_4] → H+-e0 [extracellular space] + Xylose-e0 [extracellular space] | several | - | HLX46_RS11430 | -
MNXR105268_c4 | Xylose-e0 [extracellular space] + H2O [cytosol_4] + MNXM3 [cytosol_4] → MNXM1 [cytosol_4] + MNXM9 [cytosol_4] + MNXM40333 [cytosol_4] + MNXM169454 [cytosol_4] | several | - | HLX46_RS07020 | -
MNXR136479_c4_r | MNXM1 [cytosol_4] + MNXM1106181 [cytosol_4] → H+-e0 [extracellular space] + D-Galacturonate-e0 [extracellular space] | several | - | HLX46_RS01205 or HLX46_RS13445 | -
MNXR136479_c4 | H+-e0 [extracellular space] + D-Galacturonate-e0 [extracellular space] → MNXM1 [cytosol_4] + MNXM1106181 [cytosol_4] | several | - | HLX46_RS03830 | -
MNXR96353_c4_r | MNXM1 [cytosol_4] + MNXM458 [cytosol_4] → H+-e0 [extracellular space] + Butyrate-e0 [extracellular space] | several | - | HLX46_RS03370 or HLX46_RS14420 | -
MNXR146309_c4 | H+-e0 [extracellular space] + L-Rhamnose-e0 [extracellular space] → MNXM1 [cytosol_4] + MNXM733623 [cytosol_4] | several | - | HLX46_RS08455 or HLX46_RS12845 | -
MNXR151452_c4_r | MNXM1 [cytosol_4] + MNXM1106903 [cytosol_4] → H+-e0 [extracellular space] + MNXM1106903 [extracellular space] | several | - | HLX46_RS10660 | -
MNXR151452_c4 | H+-e0 [extracellular space] + MNXM1106903 [extracellular space] → MNXM1 [cytosol_4] + MNXM1106903 [cytosol_4] | several | - | HLX46_RS12390 | -
MNXR96692_c4_r | MNXM1 [cytosol_4] + MNXM90 [cytosol_4] → H+-e0 [extracellular space] + Choline-e0 [extracellular space] | several | - | HLX46_RS01900 or HLX46_RS05905 or HLX46_RS06980 or HLX46_RS10075 or HLX46_RS10190 or HLX46_RS10460 or HLX46_RS12545 | -
MNXR104291_c4 | H+-e0 [extracellular space] + MNXM736685 [extracellular space] → MNXM1 [cytosol_4] + MNXM736685 [cytosol_4] | several | - | HLX46_RS05620 or HLX46_RS11115 | -
MNXR97325_c4_r | MNXM1 [cytosol_4] + MNXM647 [cytosol_4] → H+-e0 [extracellular space] + Deoxyguanosine-e0 [extracellular space] | several | - | HLX46_RS06960 | -
MNXR97798_c4 | H+-e0 [extracellular space] + MNXM694 [extracellular space] → MNXM1 [cytosol_4] + MNXM694 [cytosol_4] | several | - | HLX46_RS01675 | -
MNXR97838_c4_r | MNXM1 [cytosol_4] + MNXM731834 [cytosol_4] → H+-e0 [extracellular space] + D-Lactate-e0 [extracellular space] | several | - | HLX46_RS00560 | -
MNXR104466_c4 | 2 H+-e0 [extracellular space] + Sulfate-e0 [extracellular space] → 2 MNXM1 [cytosol_4] + MNXM58 [cytosol_4] | several | - | HLX46_RS01860 | -
MNXR97820_c4_r | MNXM1 [cytosol_4] + MNXM492 [cytosol_4] → H+-e0 [extracellular space] + MNXM492 [extracellular space] | several | - | HLX46_RS06960 | -
MNXR104497_c4 | H+-e0 [extracellular space] + MNXM124 [cytosol_4] → Spermidine-e0 [extracellular space] + MNXM1 [cytosol_4] | several | - | ((HLX46_RS05520 or HLX46_RS10520 or HLX46_RS12015) and (HLX46_RS12000 or HLX46_RS12010)) or HLX46_RS13310 | -
MNXR104494_c9 | Spermidine-e0 [extracellular space] + MNXM3 [cytosol_9] + H2O [cytosol_9] → MNXM40333 [cytosol_9] + MNXM9 [cytosol_9] + MNXM1 [cytosol_9] + MNXM124 [cytosol_9] | several | - | HLX52_13605 | -
MNXR104494_c4 | Spermidine-e0 [extracellular space] + H2O [cytosol_4] + MNXM3 [cytosol_4] → MNXM1 [cytosol_4] + MNXM9 [cytosol_4] + MNXM40333 [cytosol_4] + MNXM124 [cytosol_4] | several | - | HLX46_RS00150 or HLX46_RS08005 | -
MNXR188317_c4_r | MNXM1 [cytosol_4] + MNXM1104434 [cytosol_4] → H+-e0 [extracellular space] + LACT-e0 [extracellular space] | several | - | HLX46_RS12930 | -
MNXR188314_c3 | LACT-e0 [extracellular space] + H2O [cytosol_3] + MNXM3 [cytosol_3] → MNXM1 [cytosol_3] + MNXM9 [cytosol_3] + MNXM40333 [cytosol_3] + MNXM1104434 [cytosol_3] | several | - | (HLX45_00785 or HLX45_08755 or HLX45_11005) and (HLX45_00790 or HLX45_01750 or HLX45_03780 or HLX45_03785 or HLX45_08760 or HLX45_10250) and HLX45_04080 | -
MNXR188314_c4 | LACT-e0 [extracellular space] + H2O [cytosol_4] + MNXM3 [cytosol_4] → MNXM1 [cytosol_4] + MNXM9 [cytosol_4] + MNXM40333 [cytosol_4] + MNXM1104434 [cytosol_4] | several | - | HLX46_RS01740 or HLX46_RS01900 or HLX46_RS10075 or HLX46_RS10190 or HLX46_RS12545 or HLX46_RS12845 | -
MNXR188320_c4 | H+-e0 [extracellular space] + MNXM1104434 [cytosol_4] → LACT-e0 [extracellular space] + MNXM1 [cytosol_4] | several | - | HLX46_RS13310 | -
MNXR188317_c4 | H+-e0 [extracellular space] + LACT-e0 [extracellular space] → MNXM1 [cytosol_4] + MNXM1104434 [cytosol_4] | several | - | HLX46_RS13310 | -
MNXR188932_c4_r | MNXM1 [cytosol_4] + MNXM1106022 [cytosol_4] → H+-e0 [extracellular space] + TRHL-e0 [extracellular space] | several | - | HLX46_RS00205 or HLX46_RS01905 or HLX46_RS03685 or HLX46_RS03775 or HLX46_RS08810 or HLX46_RS13285 | -
MNXR188928_c2 | TRHL-e0 [extracellular space] + H2O [cytosol_2] + MNXM3 [cytosol_2] → MNXM1 [cytosol_2] + MNXM9 [cytosol_2] + MNXM40333 [cytosol_2] + MNXM1106022 [cytosol_2] | several | - | HLX44_RS02070 or HLX44_RS17870 | -
MNXR188930_c3 | TRHL-e0 [extracellular space] + MNXM73 [cytosol_3] → MNXM23 [cytosol_3] + MNXM448 [cytosol_3] | several | - | HLX45_01400 or HLX45_02140 or HLX45_05525 or HLX45_06820 or HLX45_07510 or HLX45_13045 or HLX45_13260 | -
MNXR188928_c3 | TRHL-e0 [extracellular space] + H2O [cytosol_3] + MNXM3 [cytosol_3] → MNXM1 [cytosol_3] + MNXM9 [cytosol_3] + MNXM40333 [cytosol_3] + MNXM1106022 [cytosol_3] | several | - | HLX45_01160 | -
MNXR188930_c4 | TRHL-e0 [extracellular space] + MNXM73 [cytosol_4] → MNXM23 [cytosol_4] + MNXM448 [cytosol_4] | several | - | HLX46_RS02420 | -
MNXR188932_c4 | H+-e0 [extracellular space] + TRHL-e0 [extracellular space] → MNXM1 [cytosol_4] + MNXM1106022 [cytosol_4] | several | - | HLX46_RS00205 or HLX46_RS01905 or HLX46_RS03685 or HLX46_RS03775 or HLX46_RS08810 or HLX46_RS13285 | -
MNXR101490_c4_r | MNXM1 [cytosol_4] + MNXM738804 [cytosol_4] → H+-e0 [extracellular space] + L-Methionine-e0 [extracellular space] | several | - | HLX46_RS00205 or HLX46_RS01470 or HLX46_RS01905 or HLX46_RS03685 or HLX46_RS03735 or HLX46_RS03775 or HLX46_RS08810 or HLX46_RS11480 or HLX46_RS12755 or HLX46_RS13215 or HLX46_RS13285 | -
MNXR104622_c4 | 2 H+-e0 [extracellular space] + Succinate-e0 [extracellular space] → 2 MNXM1 [cytosol_4] + MNXM25 [cytosol_4] | several | - | HLX46_RS05470 | -
MNXR178938_c4_r | MNXM1 [cytosol_4] + MNXM1106000 [cytosol_4] → H+-e0 [extracellular space] + Maltose-e0 [extracellular space] | several | - | HLX46_RS00205 or HLX46_RS01905 or HLX46_RS03685 or HLX46_RS03775 or HLX46_RS08810 or HLX46_RS13285 | -
MNXR188359_c3 | Maltose-e0 [extracellular space] + MNXM73 [cytosol_3] → MNXM23 [cytosol_3] + MNXM1104316 [cytosol_3] | several | - | HLX45_06190 | -
MNXR174892_c9 | Maltose-e0 [extracellular space] + MNXM3 [cytosol_9] + H2O [cytosol_9] → MNXM40333 [cytosol_9] + MNXM9 [cytosol_9] + MNXM1 [cytosol_9] + MNXM1106000 [cytosol_9] | several | - | HLX52_13605 | -
MNXR174892_c4 | Maltose-e0 [extracellular space] + H2O [cytosol_4] + MNXM3 [cytosol_4] → MNXM1 [cytosol_4] + MNXM9 [cytosol_4] + MNXM40333 [cytosol_4] + MNXM1106000 [cytosol_4] | several | - | HLX46_RS09520 or HLX46_RS13555 | -
MNXR153616_c4_r | MNXM1 [cytosol_4] + MNXM729613 [cytosol_4] → H+-e0 [extracellular space] + D-Fructose-e0 [extracellular space] | several | - | HLX46_RS01675 | -
MNXR146607_c4 | H+-e0 [extracellular space] + L-Tryptophan-e0 [extracellular space] → MNXM1 [cytosol_4] + MNXM741553 [cytosol_4] | several | - | HLX46_RS01235 or HLX46_RS01175 or HLX46_RS11440 | -
MNXR151242_c4_r | MNXM1 [cytosol_4] + MNXM738068 [cytosol_4] → H+-e0 [extracellular space] + L-Cysteine-e0 [extracellular space] | several | - | HLX46_RS01675 | -
MNXR105271_c4 | H+-e0 [extracellular space] + Xylose-e0 [extracellular space] → MNXM1 [cytosol_4] + MNXM169454 [cytosol_4] | several | - | HLX46_RS01185 and HLX46_RS01190 | -
MNXR151629_c4_r | MNXM1 [cytosol_4] + MNXM735208 [cytosol_4] → H+-e0 [extracellular space] + MNXM735208 [extracellular space] | several | - | HLX46_RS06140 | -
MNXR96353_c4 | H+-e0 [extracellular space] + Butyrate-e0 [extracellular space] → MNXM1 [cytosol_4] + MNXM458 [cytosol_4] | several | - | HLX46_RS02950 | -
MNXR96371_c4_r | MNXM1 [cytosol_4] + MNXM217 [cytosol_4] → H+-e0 [extracellular space] + MNXM217 [extracellular space] | several | - | HLX46_RS04150 | -
MNXR103340_c4 | H+-e0 [extracellular space] + Putrescine-e0 [extracellular space] → MNXM1 [cytosol_4] + MNXM118 [cytosol_4] | several | - | HLX46_RS09430 | -
MNXR103341_c4 | H+-e0 [extracellular space] + MNXM118 [cytosol_4] → Putrescine-e0 [extracellular space] + MNXM1 [cytosol_4] | several | - | - | -
MNXR103338_c9 | Putrescine-e0 [extracellular space] + MNXM3 [cytosol_9] + H2O [cytosol_9] → MNXM40333 [cytosol_9] + MNXM9 [cytosol_9] + MNXM1 [cytosol_9] + MNXM118 [cytosol_9] | several | - | HLX52_07785 and HLX52_13980 | -
MNXR103338_c4 | Putrescine-e0 [extracellular space] + H2O [cytosol_4] + MNXM3 [cytosol_4] → MNXM1 [cytosol_4] + MNXM9 [cytosol_4] + MNXM40333 [cytosol_4] + MNXM118 [cytosol_4] | several | - | HLX46_RS04545 or HLX46_RS07175 | -
MNXR137055_c4_r | MNXM1 [cytosol_4] + MNXM737068 [cytosol_4] → H+-e0 [extracellular space] + MNXM737068 [extracellular space] | several | - | HLX46_RS00860 or HLX46_RS03845 or HLX46_RS05205 or HLX46_RS11690 | -
MNXR126355_c4 | H+-e0 [extracellular space] + MNXM461 [cytosol_4] → L-Arabinose-e0 [extracellular space] + MNXM1 [cytosol_4] | several | - | HLX46_RS04000 | -
MNXR104731_c4_r | MNXM1 [cytosol_4] + MNXM282 [cytosol_4] → H+-e0 [extracellular space] + MNXM282 [extracellular space] | several | - | HLX46_RS06105 | -
MNXR95954_c4 | H+-e0 [extracellular space] + MNXM739527 [cytosol_4] → L-Arginine-e0 [extracellular space] + MNXM1 [cytosol_4] | several | - | HLX46_RS04000 | -
MNXR97148_c4_r | MNXM1 [cytosol_4] + MNXM544 [cytosol_4] → H+-e0 [extracellular space] + D-Arabinose-e0 [extracellular space] | several | - | HLX46_RS11430 | -
MNXR153059_c4 | 4 H+-e0 [extracellular space] + MNXM9 [cytosol_4] + MNXM40333 [cytosol_4] → H2O [cytosol_4] + 3 MNXM1 [cytosol_4] + MNXM3 [cytosol_4] | several | - | HLX46_RS04000 | -
MNXR137101_c4_r | MNXM1 [cytosol_4] + MNXM1104590 [cytosol_4] → H+-e0 [extracellular space] + D-Mannitol-e0 [extracellular space] | several | - | HLX46_RS10075 or HLX46_RS12845 | -
MNXR137768_c2 | D-Mannitol-e0 [extracellular space] + H2O [cytosol_2] + MNXM3 [cytosol_2] → MNXM1 [cytosol_2] + MNXM9 [cytosol_2] + MNXM40333 [cytosol_2] + MNXM1104590 [cytosol_2] | several | - | HLX44_RS15390 | -
MNXR145659_c3 | D-Mannitol-e0 [extracellular space] + MNXM73 [cytosol_3] → MNXM23 [cytosol_3] + MNXM90126 [cytosol_3] | several | - | HLX45_06190 | -
MNXR137768_c3 | D-Mannitol-e0 [extracellular space] + H2O [cytosol_3] + MNXM3 [cytosol_3] → MNXM1 [cytosol_3] + MNXM9 [cytosol_3] + MNXM40333 [cytosol_3] + MNXM1104590 [cytosol_3] | several | - | HLX45_03765 or HLX45_07725 or HLX45_07730 or HLX45_09900 or HLX45_15860 | -
MNXR145659_c4 | D-Mannitol-e0 [extracellular space] + MNXM73 [cytosol_4] → MNXM23 [cytosol_4] + MNXM90126 [cytosol_4] | several | - | HLX46_RS00860 or HLX46_RS09520 or HLX46_RS12605 or HLX46_RS13555 | -
MNXR137101_c4 | H+-e0 [extracellular space] + D-Mannitol-e0 [extracellular space] → MNXM1 [cytosol_4] + MNXM1104590 [cytosol_4] | several | - | HLX46_RS09980 | -
MNXR137110_c4_r | MNXM1 [cytosol_4] + MNXM726888 [cytosol_4] → H+-e0 [extracellular space] + CELB-e0 [extracellular space] | several | - | HLX46_RS01115 | -
MNXR96692_c4 | H+-e0 [extracellular space] + Choline-e0 [extracellular space] → MNXM1 [cytosol_4] + MNXM90 [cytosol_4] | several | - | HLX46_RS07555 | -
MNXR95090_c4_r | MNXM1 [cytosol_4] + MNXM729972 [cytosol_4] → H+-e0 [extracellular space] + 5-Methylthio-D-ribose-e0 [extracellular space] | several | - | - | -
MNXR97325_c4 | H+-e0 [extracellular space] + Deoxyguanosine-e0 [extracellular space] → MNXM1 [cytosol_4] + MNXM647 [cytosol_4] | several | - | - | -
MNXR97838_c4 | H+-e0 [extracellular space] + D-Lactate-e0 [extracellular space] → MNXM1 [cytosol_4] + MNXM731834 [cytosol_4] | several | - | - | -
MNXR97820_c4 | H+-e0 [extracellular space] + MNXM492 [extracellular space] → MNXM1 [cytosol_4] + MNXM492 [cytosol_4] | several | - | - | -
MNXR135804_c4 | H+-e0 [extracellular space] + Decanoate-e0 [extracellular space] + MNXM3 [cytosol_4] + MNXM727276 [cytosol_4] → 2 MNXM1 [cytosol_4] + MNXM11 [cytosol_4] + MNXM728294 [cytosol_4] + MNXM1092836 [cytosol_4] | several | - | HLX46_RS06610 | -
MNXR135805_c4 | H+-e0 [extracellular space] + ddca-e0 [extracellular space] + MNXM3 [cytosol_4] + MNXM727276 [cytosol_4] → 2 MNXM1 [cytosol_4] + MNXM11 [cytosol_4] + MNXM728294 [cytosol_4] + MNXM1104435 [cytosol_4] | several | - | HLX46_RS04935 | -
MNXR188940_c4 | H+-e0 [extracellular space] + Myristic acid-e0 [extracellular space] + MNXM3 [cytosol_4] + MNXM727276 [cytosol_4] → 2 MNXM1 [cytosol_4] + MNXM11 [cytosol_4] + MNXM728294 [cytosol_4] + MNXM1104283 [cytosol_4] | several | - | HLX46_RS05040 | -
MNXR135807_c4 | H+-e0 [extracellular space] + tetradecenoate-e0 [extracellular space] + MNXM3 [cytosol_4] + MNXM727276 [cytosol_4] → MNXM1 [cytosol_4] + MNXM11 [cytosol_4] + MNXM728294 [cytosol_4] + MNXM83848 [cytosol_4] | several | - | HLX46_RS01810 or HLX46_RS13800 | -
MNXR188609_c4 | H+-e0 [extracellular space] + Palmitate-e0 [extracellular space] + MNXM3 [cytosol_4] + MNXM727276 [cytosol_4] → 2 MNXM1 [cytosol_4] + MNXM11 [cytosol_4] + MNXM728294 [cytosol_4] + MNXM1106160 [cytosol_4] | several | - | HLX46_RS01900 or HLX46_RS05905 or HLX46_RS06980 or HLX46_RS10075 or HLX46_RS10190 or HLX46_RS10460 or HLX46_RS12545 | -
MNXR135808_c4 | H+-e0 [extracellular space] + hexadecenoate-e0 [extracellular space] + MNXM3 [cytosol_4] + MNXM727276 [cytosol_4] → MNXM1 [cytosol_4] + MNXM11 [cytosol_4] + MNXM728294 [cytosol_4] + MNXM56353 [cytosol_4] | several | - | HLX46_RS03040 | -
MNXR188563_c4 | H+-e0 [extracellular space] + ocdca-e0 [extracellular space] + MNXM3 [cytosol_4] + MNXM727276 [cytosol_4] → 2 MNXM1 [cytosol_4] + MNXM11 [cytosol_4] + MNXM728294 [cytosol_4] + MNXM1104352 [cytosol_4] | several | - | HLX46_RS01185 and HLX46_RS01190 | -
MNXR135809_c4 | H+-e0 [extracellular space] + octadecenoate-e0 [extracellular space] + MNXM3 [cytosol_4] + MNXM727276 [cytosol_4] → MNXM1 [cytosol_4] + MNXM11 [cytosol_4] + MNXM728294 [cytosol_4] + MNXM1105956 [cytosol_4] | several | - | HLX46_RS06960 | -
MNXR135810_c4 | H+-e0 [extracellular space] + Hexanoate-e0 [extracellular space] + MNXM3 [cytosol_4] + MNXM727276 [cytosol_4] → 2 MNXM1 [cytosol_4] + MNXM11 [cytosol_4] + MNXM728294 [cytosol_4] + MNXM1103616 [cytosol_4] | several | - | HLX46_RS04350 or HLX46_RS10585 | -
MNXR135811_c4 | H+-e0 [extracellular space] + octanoate-e0 [extracellular space] + MNXM3 [cytosol_4] + MNXM727276 [cytosol_4] → 2 MNXM1 [cytosol_4] + MNXM11 [cytosol_4] + MNXM728294 [cytosol_4] + MNXM1093479 [cytosol_4] | several | - | HLX46_RS13350 | -
MNXR104623_c4 | H+-e0 [extracellular space] + MNXM25 [cytosol_4] → Succinate-e0 [extracellular space] + MNXM1 [cytosol_4] | several | - | - | -
MNXR104618_c9 | Succinate-e0 [extracellular space] + MNXM3 [cytosol_9] + H2O [cytosol_9] → MNXM40333 [cytosol_9] + MNXM9 [cytosol_9] + MNXM1 [cytosol_9] + MNXM25 [cytosol_9] | several | - | HLX52_11670 | -
MNXR104618_c4 | Succinate-e0 [extracellular space] + H2O [cytosol_4] + MNXM3 [cytosol_4] → MNXM1 [cytosol_4] + MNXM9 [cytosol_4] + MNXM40333 [cytosol_4] + MNXM25 [cytosol_4] | several | - | HLX46_RS01675 | -
MNXR137659_c4_r | Menaquinone 7-e0 [extracellular space] + MNXM25 [cytosol_4] → mql7-e0 [extracellular space] + MNXM737340 [cytosol_4] | several | - | HLX46_RS11960 | -
MNXR99714_c4 | H+-e0 [extracellular space] + MNXM737340 [cytosol_4] → Fumarate-e0 [extracellular space] + MNXM1 [cytosol_4] | several | - | HLX46_RS01865 and HLX46_RS12365 | -
MNXR99713_c7 | 2 H+-e0 [extracellular space] + Fumarate-e0 [extracellular space] → 2 MNXM1 [cytosol_7] + MNXM737340 [cytosol_7] | several | - | HLX49_RS02175 or HLX49_RS03320 or HLX49_RS06270 or HLX49_RS07290 or HLX49_RS04340 | -
MNXR97032_c7 | 2 MNXM1 [cytosol_7] + 0.5 MNXM735438 [cytosol_7] + MNXM223 [cytosol_7] → 2 H+-e0 [extracellular space] + H2O [cytosol_7] + MNXM509 [cytosol_7] | several | - | HLX49_RS05150 | -
MNXR104496_c4 | H+-e0 [extracellular space] + Spermidine-e0 [extracellular space] → MNXM1 [cytosol_4] + MNXM124 [cytosol_4] | several | - | HLX46_RS00205 or HLX46_RS01905 or HLX46_RS03685 or HLX46_RS03775 or HLX46_RS08810 or HLX46_RS13285 | -
MNXR101490_c4 | H+-e0 [extracellular space] + L-Methionine-e0 [extracellular space] → MNXM1 [cytosol_4] + MNXM738804 [cytosol_4] | several | - | HLX46_RS00205 or HLX46_RS01905 or HLX46_RS03685 or HLX46_RS03775 or HLX46_RS08810 or HLX46_RS13285 | -
MNXR178938_c4 | H+-e0 [extracellular space] + Maltose-e0 [extracellular space] → MNXM1 [cytosol_4] + MNXM1106000 [cytosol_4] | several | - | HLX46_RS00205 or HLX46_RS01905 or HLX46_RS03685 or HLX46_RS03775 or HLX46_RS08810 or HLX46_RS13285 | -
MNXR153616_c4 | H+-e0 [extracellular space] + D-Fructose-e0 [extracellular space] → MNXM1 [cytosol_4] + MNXM729613 [cytosol_4] | several | - | HLX46_RS00205 or HLX46_RS01905 or HLX46_RS03685 or HLX46_RS03775 or HLX46_RS08810 or HLX46_RS13285 | -
MNXR151242_c4 | H+-e0 [extracellular space] + L-Cysteine-e0 [extracellular space] → MNXM1 [cytosol_4] + MNXM738068 [cytosol_4] | several | - | HLX46_RS00205 or HLX46_RS01905 or HLX46_RS03685 or HLX46_RS03775 or HLX46_RS08810 or HLX46_RS13285 | -
MNXR97026_c4 | H2O [cytosol_4] + MNXM3 [cytosol_4] + MNXM738068 [cytosol_4] → L-Cysteine-e0 [extracellular space] + MNXM1 [cytosol_4] + MNXM9 [cytosol_4] + MNXM40333 [cytosol_4] | several | - | HLX46_RS01810 or HLX46_RS13800 | -
MNXR151386_c11 | L-Cysteine-e0 [extracellular space] + H2O [cytosol_11] + MNXM3 [cytosol_11] → MNXM1 [cytosol_11] + MNXM40333 [cytosol_11] + MNXM9 [cytosol_11] + MNXM738068 [cytosol_11] | several | - | HRD57_01960 | -
MNXR191142_e11 | L-Leucine-e0 [extracellular space] + MNXM1 [cytosol_11] → H+-e0 [extracellular space] + MNXM1106761 [cytosol_11] | several | - | HRD57_00415 | -
MNXR102225_c4 | H+-e0 [extracellular space] + MNXM741175 [cytosol_4] → Ornithine-e0 [extracellular space] + MNXM1 [cytosol_4] | several | - | HLX46_RS00205 or HLX46_RS01470 or HLX46_RS01905 or HLX46_RS03685 or HLX46_RS03735 or HLX46_RS03775 or HLX46_RS08810 or HLX46_RS11480 or HLX46_RS12755 or HLX46_RS13215 or HLX46_RS13285 | -
MNXR102222_c11 | Ornithine-e0 [extracellular space] + H2O [cytosol_11] + MNXM3 [cytosol_11] → MNXM1 [cytosol_11] + MNXM741175 [cytosol_11] + MNXM40333 [cytosol_11] + MNXM9 [cytosol_11] | several | - | HRD57_10035 | -
MNXR100951_c11 | K+-e0 [extracellular space] + MNXM1 [cytosol_11] → H+-e0 [extracellular space] + MNXM95 [cytosol_11] | several | - | HRD57_05465 | -
MNXR151629_c4 | H+-e0 [extracellular space] + MNXM735208 [extracellular space] → MNXM1 [cytosol_4] + MNXM735208 [cytosol_4] | several | - | HLX46_RS10880 | -
MNXR101278_c4 | H+-e0 [extracellular space] + MNXM731835 [cytosol_4] → L-Lactate-e0 [extracellular space] + MNXM1 [cytosol_4] | several | - | HLX46_RS04655 | -
MNXR101277_c7 | H+-e0 [extracellular space] + L-Lactate-e0 [extracellular space] → MNXM1 [cytosol_7] + MNXM731835 [cytosol_7] | several | - | HLX49_RS02515 or HLX49_RS11660 or HLX49_RS16515 | -
MNXR97031_c7 | 2 MNXM1 [cytosol_7] + 0.5 MNXM735438 [cytosol_7] + MNXM191 [cytosol_7] → 2 H+-e0 [extracellular space] + H2O [cytosol_7] + MNXM232 [cytosol_7] | several | - | HLX49_RS13785 | -
MNXR96371_c4 | H+-e0 [extracellular space] + MNXM217 [extracellular space] → MNXM1 [cytosol_4] + MNXM217 [cytosol_4] | several | - | HLX46_RS00560 | -
MNXR137050_c4 | H+-e0 [extracellular space] + MNXM1105684 [cytosol_4] → GLUM-e0 [extracellular space] + MNXM1 [cytosol_4] | several | - | HLX46_RS00560 | -
MNXR188093_c11 | GLUM-e0 [extracellular space] + MNXM73 [cytosol_11] → MNXM23 [cytosol_11] + MNXM1104065 [cytosol_11] | several | - | HRD57_09705 or HRD57_09020 | -
MNXR188093_c6 | GLUM-e0 [extracellular space] + MNXM73 [cytosol_6] → MNXM23 [cytosol_6] + MNXM1104065 [cytosol_6] | several | - | HLX48_RS04135 | -
MNXR103385_c6_r | MNXM1 [cytosol_6] + MNXM23 [cytosol_6] → H+-e0 [extracellular space] + Pyruvate-e0 [extracellular space] | several | - | HLX48_RS14025 | -
MNXR100344_c4 | H+-e0 [extracellular space] + Glycerol-e0 [extracellular space] → MNXM1 [cytosol_4] + MNXM89612 [cytosol_4] | several | - | HLX46_RS00560 | -
export_MNXM89612_4 | MNXM89612 [cytosol_4] → Glycerol-e0 [extracellular space] | several | - | - | -
MNXR100343_c3_r | Glycerol-e0 [extracellular space] → MNXM89612 [cytosol_3] | several | - | HLX45_12145 | -
MNXR100343_c3 | MNXM89612 [cytosol_3] → Glycerol-e0 [extracellular space] | several | - | HLX45_05920 | -
MNXR100344_c11 | H+-e0 [extracellular space] + Glycerol-e0 [extracellular space] → MNXM1 [cytosol_11] + MNXM89612 [cytosol_11] | several | - | HRD57_00415 | -
MNXR101681_c11 | Mn2+-e0 [extracellular space] + 2 MNXM1 [cytosol_11] → 2 H+-e0 [extracellular space] + MNXM2255 [cytosol_11] | several | - | - | -
MNXR137055_c4 | H+-e0 [extracellular space] + MNXM737068 [extracellular space] → MNXM1 [cytosol_4] + MNXM737068 [cytosol_4] | several | - | (HLX46_RS02095 or HLX46_RS04660) and HLX46_RS05260 | -
MNXR104731_c4 | H+-e0 [extracellular space] + MNXM282 [extracellular space] → MNXM1 [cytosol_4] + MNXM282 [cytosol_4] | several | - | HLX46_RS12575 | -
MNXR97148_c4 | H+-e0 [extracellular space] + D-Arabinose-e0 [extracellular space] → MNXM1 [cytosol_4] + MNXM544 [cytosol_4] | several | - | HLX46_RS03685 | -
MNXR137110_c4 | H+-e0 [extracellular space] + CELB-e0 [extracellular space] → MNXM1 [cytosol_4] + MNXM726888 [cytosol_4] | several | - | HLX46_RS03290 and HLX46_RS04515 | -
MNXR105005_c4 | H+-e0 [extracellular space] + MNXM76 [cytosol_4] → MNXM76 [extracellular space] + MNXM1 [cytosol_4] | several | - | HLX46_RS00205 or HLX46_RS01905 or HLX46_RS03775 or HLX46_RS13285 | -
MNXR105003_c7 | H+-e0 [extracellular space] + MNXM76 [extracellular space] → MNXM1 [cytosol_7] + MNXM76 [cytosol_7] | several | - | HLX49_RS00815 or HLX49_RS03160 or HLX49_RS07370 or HLX49_RS07620 or HLX49_RS08420 or HLX49_RS10385 or HLX49_RS10390 or HLX49_RS02090 | -
MNXR100753_c7 | 2 MNXM1 [cytosol_7] + MNXM1108018 [cytosol_7] + MNXM232 [cytosol_7] → 2 H+-e0 [extracellular space] + MNXM191 [cytosol_7] | several | - | HLX49_RS03975 or HLX49_RS09945 or HLX49_RS10095 or HLX49_RS16540 | -
rxn90096_c4 | H+-e0 [extracellular space] + MNXM1107904 [cytosol_4] + MNXM27 [cytosol_4] → Na+-e0 [extracellular space] + MNXM13 [cytosol_4] + MNXM1106156 [cytosol_4] | several | - | - | -
MNXR100285_c4 | Na+-e0 [extracellular space] + L-Glutamate-e0 [extracellular space] → MNXM741173 [cytosol_4] + MNXM27 [cytosol_4] | several | - | (HLX46_RS01000 or HLX46_RS01005 or HLX46_RS01010 or HLX46_RS01045 or HLX46_RS08715 or HLX46_RS11560) and (HLX46_RS01045 or HLX46_RS01920) | -
MNXR100285_c4_r | MNXM741173 [cytosol_4] + MNXM27 [cytosol_4] → Na+-e0 [extracellular space] + L-Glutamate-e0 [extracellular space] | several | - | (HLX46_RS01000 or HLX46_RS01005 or HLX46_RS01010 or HLX46_RS01045 or HLX46_RS08715 or HLX46_RS11560) and (HLX46_RS01045 or HLX46_RS01920) | -
MNXR152868_c4 | Acetate-e0 [extracellular space] + Na+-e0 [extracellular space] → MNXM26 [cytosol_4] + MNXM27 [cytosol_4] | several | - | HLX46_RS10410 | -
MNXR152868_c4_r | MNXM26 [cytosol_4] + MNXM27 [cytosol_4] → Acetate-e0 [extracellular space] + Na+-e0 [extracellular space] | several | - | HLX46_RS01045 or HLX46_RS01920 | -
MNXR95429_c11 | H+-e0 [extracellular space] + Acetate-e0 [extracellular space] → MNXM1 [cytosol_11] + MNXM26 [cytosol_11] | several | - | HRD57_12120 | -
rxn90046_c11 | MNXM1105934 [extracellular space] + MNXM1 [cytosol_11] + MNXM73 [cytosol_11] → MNXM23 [cytosol_11] + MNXM1107574 [cytosol_11] | several | - | HRD57_09705 or HRD57_09020 | -
rxn90055_c11 | 4 Na+-e0 [extracellular space] + MNXM1 [cytosol_11] + MNXM40333 [cytosol_11] + MNXM9 [cytosol_11] → H2O [cytosol_11] + MNXM3 [cytosol_11] + 4 MNXM27 [cytosol_11] | several | - | HRD57_03140 | -
rxn90096_c11 | H+-e0 [extracellular space] + MNXM27 [cytosol_11] + MNXM1107904 [cytosol_11] → Na+-e0 [extracellular space] + MNXM13 [cytosol_11] + MNXM1106156 [cytosol_11] | several | - | HRD57_08525 | -
MNXR96460_c4 | 3 Na+-e0 [extracellular space] + MNXM128 [cytosol_4] → Ca2+-e0 [extracellular space] + 3 MNXM27 [cytosol_4] | several | - | HLX46_RS07020 | -
MNXR145095_c4_r | MNXM222 [cytosol_4] + MNXM27 [cytosol_4] → Na+-e0 [extracellular space] + MNXM222 [extracellular space] | several | - | HLX46_RS05715 | -
MNXR145095_c4 | Na+-e0 [extracellular space] + MNXM222 [extracellular space] → MNXM222 [cytosol_4] + MNXM27 [cytosol_4] | several | - | HLX46_RS09425 | -
MNXR100351_c4_r | MNXM29 [cytosol_4] + MNXM27 [cytosol_4] → Na+-e0 [extracellular space] + Glycine-e0 [extracellular space] | several | - | HLX46_RS00730 | -
MNXR100351_c4 | Na+-e0 [extracellular space] + Glycine-e0 [extracellular space] → MNXM29 [cytosol_4] + MNXM27 [cytosol_4] | several | - | HLX46_RS01370 or HLX46_RS03195 | -
MNXR104346_c4_r | MNXM737787 [cytosol_4] + MNXM27 [cytosol_4] → Na+-e0 [extracellular space] + L-Serine-e0 [extracellular space] | several | - | HLX46_RS00205 or HLX46_RS01905 or HLX46_RS03685 or HLX46_RS03775 or HLX46_RS08810 or HLX46_RS13285 | -
MNXR104346_c4 | Na+-e0 [extracellular space] + L-Serine-e0 [extracellular space] → MNXM737787 [cytosol_4] + MNXM27 [cytosol_4] | several | - | HLX46_RS01675 | -
MNXR101907_c4_r | K+-e0 [extracellular space] + MNXM27 [cytosol_4] → Na+-e0 [extracellular space] + MNXM95 [cytosol_4] | several | - | HLX46_RS03710 | -
MNXR101907_c4 | Na+-e0 [extracellular space] + MNXM95 [cytosol_4] → K+-e0 [extracellular space] + MNXM27 [cytosol_4] | several | - | HLX46_RS05540 | -
MNXR104467_c4_r | MNXM58 [cytosol_4] + 2 MNXM27 [cytosol_4] → 2 Na+-e0 [extracellular space] + Sulfate-e0 [extracellular space] | several | - | HLX46_RS08985 | -
MNXR104467_c4 | 2 Na+-e0 [extracellular space] + Sulfate-e0 [extracellular space] → MNXM58 [cytosol_4] + 2 MNXM27 [cytosol_4] | several | - | HLX46_RS11835 | -
MNXR102849_c11 | 2 Na+-e0 [extracellular space] + Phosphate-e0 [extracellular space] → MNXM9 [cytosol_11] + 2 MNXM27 [cytosol_11] | several | - | HRD57_10035 | -
MNXR102849_c11_r | MNXM9 [cytosol_11] + 2 MNXM27 [cytosol_11] → 2 Na+-e0 [extracellular space] + Phosphate-e0 [extracellular space] | several | - | HRD57_05460 | -
MNXR101907_c11 | Na+-e0 [extracellular space] + MNXM95 [cytosol_11] → K+-e0 [extracellular space] + MNXM27 [cytosol_11] | several | - | HRD57_00415 | -
MNXR101907_c11_r | K+-e0 [extracellular space] + MNXM27 [cytosol_11] → Na+-e0 [extracellular space] + MNXM95 [cytosol_11] | several | - | - | -
MNXR104467_c11 | 2 Na+-e0 [extracellular space] + Sulfate-e0 [extracellular space] → 2 MNXM27 [cytosol_11] + MNXM58 [cytosol_11] | several | - | HRD57_08500 | -
MNXR104467_c11_r | 2 MNXM27 [cytosol_11] + MNXM58 [cytosol_11] → 2 Na+-e0 [extracellular space] + Sulfate-e0 [extracellular space] | several | - | - | -
MNXR102849_c7 | 2 Na+-e0 [extracellular space] + Phosphate-e0 [extracellular space] → MNXM9 [cytosol_7] + 2 MNXM27 [cytosol_7] | several | - | HLX49_RS00485 | -
MNXR137699_c7 | MNXM1 [cytosol_7] + MNXM10 [cytosol_7] + 2 MNXM27 [cytosol_7] + MNXM232 [cytosol_7] → 2 Na+-e0 [extracellular space] + MNXM8 [cytosol_7] + MNXM191 [cytosol_7] | several | - | HLX49_RS09310 | -
MNXR95692_c7 | L-Alanine-e0 [extracellular space] + Na+-e0 [extracellular space] → MNXM1105732 [cytosol_7] + MNXM27 [cytosol_7] | several | - | HLX49_RS00815 or HLX49_RS06820 or HLX49_RS07370 or HLX49_RS07620 or HLX49_RS08420 or HLX49_RS10385 or HLX49_RS10390 | -
MNXR95692_c7_r | MNXM1105732 [cytosol_7] + MNXM27 [cytosol_7] → L-Alanine-e0 [extracellular space] + Na+-e0 [extracellular space] | several | - | HLX49_RS01930 or HLX49_RS11220 | -
MNXR95703_c11 | L-Alanine-e0 [extracellular space] + H2O [cytosol_11] + MNXM3 [cytosol_11] → MNXM1 [cytosol_11] + MNXM1105732 [cytosol_11] + MNXM40333 [cytosol_11] + MNXM9 [cytosol_11] | several | - | HRD57_09705 | -
MNXR102872_c11_r | 2 MNXM1 [cytosol_11] + MNXM9 [cytosol_11] → 2 H+-e0 [extracellular space] + Phosphate-e0 [extracellular space] | several | - | HRD57_05460 | -
MNXR95090_c4 | H+-e0 [extracellular space] + 5-Methylthio-D-ribose-e0 [extracellular space] → MNXM1 [cytosol_4] + MNXM729972 [cytosol_4] | several | - | - | -
MNXR153252_c4 | H+-e0 [extracellular space] + MNXM726638 [cytosol_4] → CO-e0 [extracellular space] + MNXM1 [cytosol_4] | several | - | - | -
MNXR153252_c11_r | CO-e0 [extracellular space] + MNXM1 [cytosol_11] → H+-e0 [extracellular space] + MNXM726638 [cytosol_11] | several | - | - | -
MNXR100951_c4_r | H+-e0 [extracellular space] + MNXM95 [cytosol_4] → K+-e0 [extracellular space] + MNXM1 [cytosol_4] | several | - | HLX46_RS06960 | -
MNXR100657_c7 | K+-e0 [extracellular space] + H2O [cytosol_7] + MNXM3 [cytosol_7] → MNXM1 [cytosol_7] + MNXM9 [cytosol_7] + MNXM40333 [cytosol_7] + MNXM95 [cytosol_7] | several | - | HLX49_RS03805 or HLX49_RS15910 | -
MNXR100754_c7 | 2 MNXM1 [cytosol_7] + MNXM509 [cytosol_7] + MNXM1108018 [cytosol_7] → 2 H+-e0 [extracellular space] + MNXM223 [cytosol_7] | several | - | HLX49_RS03975 or HLX49_RS09945 or HLX49_RS10095 or HLX49_RS16540 | -
MNXR96796_c4_r | H+-e0 [extracellular space] + 2 MNXM735978 [cytosol_4] → 2 Cl--e0 [extracellular space] + MNXM1 [cytosol_4] | several | - | HLX46_RS01185 and HLX46_RS01190 | -

Subsystem: Transport